NAD de novo biosynthesis I (from aspartate) in Ectocarpus
Subsystem of phaeogem Ectocarpus sp3 FEMALE, a genome-scale metabolic model of Ectocarpus. It holds 6 reactions and 10 genes.

1. L-aspartate oxidase (L-ASPARTATE-OXID-RXN)
   L-aspartate + dioxygen → H+ + 2-iminosuccinate + hydrogen peroxide  (cytosol)
   Genes: Ecto_sp3_F_contig477_12110_1 and Ecto_sp3_F_contig19734_5818_1

2. quinolinate synthase (QUINOLINATE-SYNTHA-RXN)
   2-iminosuccinate + glycerone phosphate → quinolinate + 2 H2O + phosphate  (cytosol)
   Genes: (Ecto_sp3_F_contig717_15282_1 and Ecto_sp3_F_contig5755_13629_1) or (Ecto_sp3_F_contig717_15282_1) or (Ecto_sp3_F_contig5755_13629_1)

3. Nicotinate-nucleotide:pyrophosphate phosphoribosyltransferase (QUINOPRIBOTRANS-RXN)
   5-phospho-α-D-ribose 1-diphosphate + quinolinate + 2 H+ → β-nicotinate D-ribonucleotide + diphosphate + CO2  (cytosol)
   Genes: (Ecto_sp3_F_contig12802_2202_1) or (Ecto_sp3_F_contig1184_1514_1)

4. ATP:nicotinamide-nucleotide adenylyltransferase (NICONUCADENYLYLTRAN-RXN)
   β-nicotinate D-ribonucleotide + ATP + H+ → nicotinate adenine dinucleotide + diphosphate  (cytosol)
   Genes: (Ecto_sp3_F_contig11008_898_1) or (Ecto_sp3_F_contig53044_12955_1) or (Ecto_sp3_F_contig3397_9685_1)

5. Deamido-NAD+:L-glutamine amido-ligase (AMP-forming) (NAD-SYNTH-GLN-RXN)
   ATP + nicotinate adenine dinucleotide + L-glutamine + H2O → H+ + L-glutamate + AMP + diphosphate + NAD+  (cytosol)
   Genes: Ecto_sp3_F_contig6808_14882_1

6. NAD+ synthase (NAD-SYNTH-NH3-RXN)
   ammonium + ATP + nicotinate adenine dinucleotide → H+ + AMP + diphosphate + NAD+  (cytosol)
   Genes: Ecto_sp3_F_contig6808_14882_1